target_model_Cluster23_nrps_ladderane (kaist-sbml/gem): Citric Acid Cycle
Organism: an organism or community that the file does not name
10 reactions and 25 genes.

1. fumarase, EC 4.2.1.2
   Fumarate + H2O ⇌ L-Malate  (cytoplasm)
   Genes: SVEN_RS23375 or SVEN_RS01055

2. malate dehydrogenase, EC 1.1.1.299, 1.1.1.37
   L-Malate + NAD+ ⇌ H+ + Oxaloacetate + NADH  (cytoplasm)
   Genes: SVEN_RS22335

3. citrate synthase, EC 2.3.3.1, 2.3.3.16, 2.3.3.3
   Acetyl-CoA + Oxaloacetate + H2O → H+ + CoA + Citrate  (cytoplasm)
   Genes: SVEN_RS27710 or SVEN_RS12475 or SVEN_RS20850 or SVEN_RS27710 or SVEN_RS12475

4. aconitase (half-reaction A, Citrate hydro-lyase), EC 4.2.1.3
   Citrate ⇌ H2O + cis-Aconitate  (cytoplasm)
   Genes: SVEN_RS28845

5. aconitase (half-reaction B, Isocitrate hydro-lyase), EC 4.2.1.3
   H2O + cis-Aconitate ⇌ Isocitrate  (cytoplasm)
   Genes: SVEN_RS28845

6. isocitrate dehydrogenase (NADP), EC 1.1.1.42
   NADP+ + Isocitrate ⇌ NADPH + 2-Oxoglutarate + CO2  (cytoplasm)
   Genes: SVEN_RS02080

7. 2-Oxogluterate dehydrogenase, EC 1.2.1.52, 1.2.4.2, 1.8.1.4
   CoA + 2-Oxoglutarate + NAD+ → CO2 + Succinyl-CoA + NADH  (cytoplasm)
   Genes: (SVEN_RS17720 and SVEN_RS09060 and SVEN_RS24635) or (SVEN_RS34225 and SVEN_RS34090 and SVEN_RS18435 and SVEN_RS09060) or SVEN_RS22785 or SVEN_RS00720 or SVEN_RS09055 or SVEN_RS18435

8. succinyl-CoA synthetase (ADP-forming), EC 6.2.1.5
   CoA + ATP + Succinate ⇌ Phosphate + Succinyl-CoA + ADP  (cytoplasm)
   Genes: (SVEN_RS22265 and SVEN_RS22270) or (SVEN_RS22265 and SVEN_RS22270)

9. 2-Oxogluterate dehydrogenase (NADP via ferredoxin)
   2-Oxoglutarate + CoA + NADP+ → NADPH + CO2 + Succinyl-CoA  (cytoplasm)
   Genes: (SVEN_RS21340 and SVEN_RS21345) or (SVEN_RS11335 and SVEN_RS34630 and SVEN_RS21340 and SVEN_RS21345)

10. Citrate lyase, EC 4.1.3.6
   Citrate → Acetate + Oxaloacetate  (cytoplasm)
   Genes: SCO2033 or SVEN_RS31250

Genes: SVEN_RS28845, SVEN_RS17720, SVEN_RS09060, SVEN_RS24635, SVEN_RS34225, SVEN_RS34090, SVEN_RS18435, SVEN_RS22785, SVEN_RS00720, SVEN_RS09055, SVEN_RS21340, SVEN_RS21345, SVEN_RS11335, SVEN_RS34630, SCO2033, SVEN_RS31250, SVEN_RS27710, SVEN_RS12475, SVEN_RS20850, SVEN_RS23375, SVEN_RS01055, SVEN_RS02080, SVEN_RS22335, SVEN_RS22265, SVEN_RS22270